One subsystem of AGORA2 Escherichia coli O26 H11 str CVM10224, a genome-scale metabolic model of Escherichia coli O26 H11 str CVM10224, version 2.01: 15 reactions and 12 genes.

- L-Aspartate 4-semialdehyde + Pyruvate <=> 4-hydroxy-tetrahydrodipicolinate + Water + proton in the cytosol. 4-hydroxy-tetrahydrodipicolinate synthase, encoded by 1165953.3.119.peg.
- 4-hydroxy-tetrahydrodipicolinate + proton + Nicotinamide adenine dinucleotide - reduced <=> Water + Nicotinamide adenine dinucleotide + 2,3,4,5-Tetrahydrodipicolinate in the cytosol. 4-hydroxy-tetrahydrodipicolinate reductase, encoded by 1165953.3.3301.peg.
- Water + Succinyl-CoA + 2,3,4,5-Tetrahydrodipicolinate => Coenzyme A + N-Succinyl-2-L-amino-6-oxoheptanedioate in the cytosol. tetrahydrodipicolinate succinylase (EC 2.3.1.117), encoded by 1165953.3.928.peg.
- 2-Oxoglutarate + N-Succinyl-LL-2,6-diaminoheptanedioate <=> L-glutamate + N-Succinyl-2-L-amino-6-oxoheptanedioate in the cytosol. succinyldiaminopimelate transaminase (EC 2.6.1.17), encoded by 1165953.3.1815_8.peg.
- 5-Aminopentanoate + 2-Oxoglutarate <=> L-glutamate + 5-Oxopentanoate in the cytosol. 5-aminopentanoate:2-oxoglutarate aminotransferase (EC 2.6.1.48), no gene assigned.
- Water + Nicotinamide adenine dinucleotide + 5-Oxopentanoate <=> Glutarate + 2 proton + Nicotinamide adenine dinucleotide - reduced in the cytosol. glutarate-semialdehyde:NAD+ oxidoreductase (EC 1.2.1.20), no gene assigned.
- ATP + Coenzyme A + Glutarate => ADP + glutaryl-CoA(5-) + hydrogenphosphate in the cytosol. glutaryl-CoA synthetase (EC 6.2.1.6), no gene assigned.
- Water + N6-Acetyl-LL-2,6-diaminoheptanedioate <=> LL-2,6-Diaminoheptanedioate + Acetate in the cytosol. N-acetyl-L,L-diaminopimelate deacetylase (EC 3.5.1.47), encoded by 1165953.3.2031_17.peg.
- LL-2,6-Diaminoheptanedioate <=> meso-2,6-Diaminoheptanedioate in the cytosol. diaminopimelate epimerase (EC 5.1.1.7), encoded by BC18_RS16525.
- meso-2,6-Diaminoheptanedioate + proton => Carbon dioxide + L-lysine in the cytosol. diaminopimelate decarboxylase (EC 4.1.1.20), encoded by 1165953.3.2046_22.peg or 1165953.3.3191_21.peg.
- L-lysine <=> (3S)-3,6-Diaminohexanoate in the cytosol. Lysine 2,3-aminomutase (EC 5.4.3.2), encoded by BC18_RS11730.
- proton + L-lysine => 1,5-Diaminopentane + Carbon dioxide in the cytosol. lysine decarboxylase (EC 4.1.1.18), encoded by BC18_RS18035 or BC18_RS22020.
- 1,5-Diaminopentane + 2-Oxoglutarate => L-glutamate + Water + proton + Piperideine in the cytosol. Cadaverine aminotranferase, no gene assigned.
- 2 Water + Nicotinamide adenine dinucleotide + Piperideine => 5-Aminopentanoate + proton + Nicotinamide adenine dinucleotide - reduced in the cytosol. Piperideine dehydrogenase (EC 1.5.1), no gene assigned.
- Water + N-Succinyl-LL-2,6-diaminoheptanedioate => LL-2,6-Diaminoheptanedioate + Succinate in the cytosol. succinyl-diaminopimelate desuccinylase (EC 3.5.1.18), encoded by 1165953.3.128.peg.

Genes: 1165953.3.3301.peg, 1165953.3.119.peg, 1165953.3.2031_17.peg, 1165953.3.2046_22.peg, 1165953.3.3191_21.peg, BC18_RS16525, BC18_RS11730, BC18_RS18035, BC18_RS22020, 1165953.3.128.peg, 1165953.3.1815_8.peg, 1165953.3.928.peg

Subsystem: Lysine metabolism